1778.48 (emmamglass/ProbioticsAndWomensHealth): Drug metabolism - other enzymes
Organism: Mycobacterium gordonae
11 reactions and 14 genes.
The model file names no subsystems; reactions are grouped by the subsystem or pathway that their identifiers have in BiGG, VMH, KEGG or MetaCyc, so a group may be only a fragment of its pathway.
Gene identifiers with a prefix, such as mkn:MKAN_20785, appear to be sequence matches in KEGG and can belong to other species.

1. 5'-deoxy-5-fluorouridine:phosphate deoxy-alpha-D-ribosyltransferase (rxn11750_c), EC 2.4.2.4
   5-FU + 5-Deoxyribose-1-phosphate => Doxifluridine + Phosphate  (cytosol)
   Genes: mkn:MKAN_20785

2. 5'-deoxy-5-fluorocytidine aminohydrolase (rxn11749_c), EC 3.5.4.5
   5'-Deoxy-5-fluorocytidine + H2O + H+ <=> Doxifluridine + NH3  (cytosol)
   Genes: dau:Daud_2046 or mtb:TBMG_03364

3. 5-fluorodeoxyuridine:phosphate deoxy-alpha-D-ribosyltransferase (rxn11758_c), EC 2.4.2.4
   deoxyribose-1-phosphate + 5-FU => Floxuridine + Phosphate  (cytosol)
   Genes: mkn:MKAN_20785

4. 6-Methylthiopurine 5'-Monophosphate Ribonucleotide:Diphosphate Phospho-D-Ribosyltransferase (rxn11766_c), EC 2.4.2.8
   6-Methylmercaptopurine + PRPP <=> 6-Methylthioinosine-5'-monophosphate + PPi + H+  (cytosol)
   Genes: mxe:MYXE_04530 or mhad:B586_04205

5. 6-Thioinosine 5'-Monophosphate:Diphosphate Phospho-D-Ribosyltransferase (rxn11765_c), EC 2.4.2.8
   Mercaptopurine + PRPP <=> 6-Thioinosine 5'-monophosphate + PPi + H+  (cytosol)
   Genes: mxe:MYXE_04530 or mhad:B586_04205

6. 6-thioinosine 5'-monophosphate:NAD+ oxidoreductase (rxn11768_c), EC 1.1.1.205
   6-Thioinosine 5'-monophosphate + H2O + NAD <=> 6-Thioxanthine 5'-monophosphate + NADH + H+  (cytosol)
   Genes: mpl:Mpal_2060 or mcv:BN43_70064 or mshg:MSG_01040 or mtf:TBFG_11871 or cag:Cagg_3391 or mfv:Mfer_0194

7. 6-Thioxanthine 5'-Monophosphate:L-Glutamine Amido-Ligase (Amp-Forming) (rxn11772_c), EC 6.3.5.2
   H2O + ATP + L-Glutamine + 6-Thioxanthine 5'-monophosphate <=> 6-Thioguanosine monophosphate + PPi + AMP + L-Glutamate + 3 H+  (cytosol)
   Genes: mkn:MKAN_20355

8. 6-Thioguanosine Monophosphate:Diphosphate Phospho-D-Ribosyltransferase (rxn11773_c), EC 2.4.2.8
   Thioguanine + PRPP <=> PPi + H+ + 6-Thioguanosine monophosphate  (cytosol)
   Genes: mxe:MYXE_04530 or mhad:B586_04205

9. acetyl-CoA:acetylhydrazine N-acetyltransferase (rxn11778_c), EC 2.3.1.5
   Acetylhydrazine + Acetyl-CoA => Diacetylhydrazine + CoA  (cytosol)
   Genes: mmi:MMAR_5055

10. acetyl-CoA: isoniazid N-acetyltransferase (rxn11776_c), EC 2.3.1.5
   Isoniazid + Acetyl-CoA => N-Acetylisoniazid + CoA  (cytosol)
   Genes: mmi:MMAR_5055

11. ATP:5-fluorouridine 5'-phosphotransferase (rxn11760_c), EC 2.7.1.48
   5-Fluorouridine + ATP <=> 5-Fluorouridine monophosphate + ADP + H+  (cytosol)
   Genes: bfa:Bfae_21220